A KEGG organism pathway
Organism: Synechococcus sp. KORDI-52 (Prokaryotes > Bacteria > Cyanobacteriota > Synechococcus)
The steps and any description are KEGG's general ones. This genome's genes are matched to them by orthology.

Reactions
L-Tyrosine <=> 3-(4-Hydroxyphenyl)pyruvate. L-Tyrosine + 2-Oxoglutarate <=> 3-(4-Hydroxyphenyl)pyruvate + L-Glutamate (R00734, EC 2.6.1.1, 2.6.1.9). Catalysed by aspartate aminotransferase: KR52_10080; histidinol-phosphate aminotransferase: KR52_03820.

Name of this pathway: Novobiocin biosynthesis - Synechococcus sp. KORDI-52
KEGG pathway synd00401
Class: Metabolism > Biosynthesis of other secondary metabolites
